GCA_029023785.1 (dienerlab/2026_strain_course): pyrimidine deoxyribonucleosides salvage
Organism: an organism or community that the file does not name
12 reactions and 4 genes.

- ATP + Adenosine => H+ + ADP + AMP in the cytosol. ATP:adenosine 5'-phosphotransferase (EC 2.7.1.74, 2.7.1.113, 2.7.1.145), no gene assigned.
- ATP + Thymidine => H+ + ADP + dTMP in the cytosol. ATP:thymidine 5'-phosphotransferase (EC 2.7.1.145, 2.7.1.21), encoded by CP118955_1_1980.
- 5-10-Methylenetetrahydrofolate + dUMP + FMNH2 <=> H+ + FMN + Tetrahydrofolate + dTMP in the cytosol. TMDSf (EC 2.1.1.45), encoded by CP118955_1_1533.
- ATP + Deoxycytidine => H+ + ADP + dCMP in the cytosol. ATP:deoxycitidine 5'-phosphotransferase (EC 2.7.1.74, 2.7.1.113, 2.7.1.145), no gene assigned.
- H2O + H+ + Cytidine => NH3 + Uridine in the cytosol. Cytidine aminohydrolase (EC 3.5.4.5), no gene assigned.
- NTP + Deoxycytidine => H+ + NDP + dCMP in the cytosol. NTP:deoxycitidine 5'-phosphotransferase (EC 2.7.1.74, 2.7.1.113, 2.7.1.145), no gene assigned.
- H2O + H+ + Deoxycytidine => NH3 + Deoxyuridine in the cytosol. Deoxycytidine aminohydrolase (EC 3.5.4.5), no gene assigned.
- ATP + Deoxyuridine => H+ + ADP + dUMP in the cytosol. ATP:deoxyuridine 5'-phosphotransferase (EC 2.7.1.145, 2.7.1.21), encoded by CP118955_1_1980.
- 5-10-Methylenetetrahydrofolate + dUMP => Dihydrofolate + dTMP in the cytosol. 5,10-Methylenetetrahydrofolate:dUMP C-methyltransferase (EC 2.1.1.45), encoded by CP118955_1_1533.
- ATP + Deoxynucleoside <=> ADP + Deoxynucleoside 5'-phosphate in the cytosol. ATP:deoxynucleoside 5'-phosphotransferase (EC 2.7.1.145, 2.7.1.21), encoded by CP118955_1_1980 or CP118955_1_223 or CP118955_1_540.
- H2O + H+ + 5'-Deoxy-5-fluorocytidine => NH3 + Doxifluridine in the cytosol. 5'-deoxy-5-fluorocytidine aminohydrolase (EC 3.5.4.5), no gene assigned.
- ATP + Floxuridine => ADP + 5-Fluorodeoxyuridine monophosphate in the cytosol. ATP:5-fluorodeoxyuridine 5'-phosphotransferase (EC 2.7.1.145, 2.7.1.21), encoded by CP118955_1_1980.